KBase model GCF_001676785.2: Arginine and proline metabolism
Organism: Brachyspira hyodysenteriae ATCC 27164
16 reactions and 12 genes.
The model file names no subsystems; reactions are grouped by the subsystem or pathway that their identifiers have in BiGG, VMH, KEGG or MetaCyc, so a group may be only a fragment of its pathway.

1. N2-Acetyl-L-ornithine:2-oxoglutarate aminotransferase (rxn01637_c0), EC 2.6.1.11
   2-Oxoglutarate + N-Acetylornithine ⇌ L-Glutamate + 2-Acetamido-5-oxopentanoate  (cytosol)
   Genes: BHYOB78_RS06890

2. ATP:L-glutamate 5-phosphotransferase (rxn00179_c0), EC 2.7.2.11
   ATP + L-Glutamate ⇌ ADP + L-Glutamyl 5-phosphate  (cytosol)
   Genes: proB [BHYOB78_RS07600]

3. L-glutamate-5-semialdehyde:NADP+ 5-oxidoreductase (phosphorylating) (rxn02373_c0), EC 1.2.1.41
   NADPH + H+ + L-Glutamyl 5-phosphate → NADP + Phosphate + L-Glutamate5-semialdehyde  (cytosol)
   Genes: BHYOB78_RS09705

4. L-glutamate 5-semialdehyde dehydratase (spontaneous) (rxn02374_c0)
   L-Glutamate5-semialdehyde → H2O + H+ + 1-Pyrroline-5-carboxylate  (cytosol)

5. L-Proline:NADP+ 5-oxidoreductase (rxn00931_c0), EC 1.5.1.2
   NADP + L-Proline ⇌ NADPH + 2 H+ + 1-Pyrroline-5-carboxylate  (cytosol)
   Genes: proC [BHYOB78_RS07615]

6. L-Proline:NAD+ 5-oxidoreductase (rxn00929_c0), EC 1.5.1.2
   NAD + L-Proline ⇌ NADH + 2 H+ + 1-Pyrroline-5-carboxylate  (cytosol)
   Genes: proC [BHYOB78_RS07615]

7. Acetyl-CoA:L-glutamate N-acetyltransferase (rxn00192_c0), EC 2.3.1.1
   Acetyl-CoA + L-Glutamate → CoA + H+ + N-Acetyl-L-glutamate  (cytosol)
   Genes: argJ [BHYOB78_RS12710] and argJ [BHYOB78_RS06880]

8. N2-Acetyl-L-ornithine:L-glutamate N-acetyltransferase (rxn01636_c0), EC 2.3.1.35
   L-Glutamate + N-Acetylornithine ⇌ Ornithine + N-Acetyl-L-glutamate  (cytosol)
   Genes: argJ [BHYOB78_RS12710] and argJ [BHYOB78_RS06880]

9. N2-Acetyl-L-ornithine amidohydrolase (rxn00469_c0), EC 3.5.1.14, 3.5.1.16
   H2O + N-Acetylornithine ⇌ Acetate + Ornithine  (cytosol)
   Genes: BHYOB78_RS04525

10. Carbamoyl-phosphate:L-ornithine carbamoyltransferase (rxn01019_c0), EC 2.1.3.3
   Ornithine + Carbamoylphosphate → Phosphate + H+ + Citrulline  (cytosol)
   Genes: ygeW [BHYOB78_RS04520] and argF [BHYOB78_RS11775]

11. L-ornithine carboxy-lyase (putrescine-forming) (rxn00470_c0), EC 4.1.1.17
   Ornithine + H+ → CO2 + Putrescine  (cytosol)

12. ATP:N-acetyl-L-glutamate 5-phosphotransferase (rxn01917_c0), EC 2.7.2.8
   ATP + N-Acetyl-L-glutamate ⇌ ADP + n-acetylglutamyl-phosphate  (cytosol)
   Genes: argB [BHYOB78_RS06885]

13. N-acetyl-L-glutamate-5-semialdehyde:NADP+ 5-oxidoreductase (phosphrylating) (rxn02465_c0), EC 1.2.1.38
   NADPH + H+ + n-acetylglutamyl-phosphate → NADP + Phosphate + 2-Acetamido-5-oxopentanoate  (cytosol)
   Genes: argC [BHYOB78_RS06875]

14. L-Arginine amidinohydrolase (rxn00394_c0), EC 3.5.3.1
   H2O + L-Arginine → Ornithine + Urea  (cytosol)
   Genes: BHYOB78_RS00820

15. 4-Aminobutyraldehyde:NAD+ oxidoreductase (rxn01459_c0), EC 1.2.1.3
   H2O + NADP + 4-Aminobutanal → NADPH + 2 H+ + GABA  (cytosol)
   Genes: BHYOB78_RS07010

16. 4-aminobutanal:NAD+ 1-oxidoreductase (rxn01851_c0), EC 1.2.1.-, 1.2.1.19, 1.2.1.3
   H2O + NAD + 4-Aminobutanal → NADH + 2 H+ + GABA  (cytosol)
   Genes: BHYOB78_RS07010

Genes: proB, argJ, BHYOB78_RS06890, argB, BHYOB78_RS00820, proC, BHYOB78_RS04525, BHYOB78_RS07010, BHYOB78_RS09705, argC, ygeW, argF